AGORA2 Enterococcus faecalis AR01 DG: Arginine and proline metabolism
Organism: Enterococcus faecalis AR01 DG
15 reactions and 19 genes.

1. 5-deoxyadenosine nuclosidase
   5-Deoxyadenosine + H2O => 5-deoxyribose + Adenine  (cytosol)

2. Adenosylmethionine Decarboxylase, EC 4.1.1.50
   S-Adenosyl-L-methionine + H+ => S-Adenosylmethioninamine + CO2  (cytosol)
   Rhea 15984; KEGG R00178; MetaNetX MNXR95455

3. Agmantine deiminase, EC 3.5.3.12
   agmatinium(2+) + H2O => N-Carbamoylputrescine + Ammonium  (cytosol)
   Genes: EFFG_RS07380
   MetaNetX MNXR81576

4. Arginine deiminase, EC 3.5.3.6
   L-arginine + H2O => L-citrulline + Ammonium  (cytosol)
   Genes: EFFG_RS18465
   MetaNetX MNXR81722

5. Carbamate kinase, EC 2.7.2.2
   ATP + CO2 + Ammonium <=> ADP + Carbamoyl phosphate + 2 H+  (cytosol)
   Genes: EFFG_RS06475 or EFFG_RS14705 or EFFG_RS07385 or EFFG_RS18475
   MetaNetX MNXR81878

6. L-Erythro-4-Hydroxyglutamate:2-Oxoglutarate Aminotransferase, EC 2.6.1.1
   2-Oxoglutarate + erythro-4-hydroxy-L-glutamate(1-) => 4-hydroxy-2-oxoglutarate(2-) + L-glutamate  (cytosol)
   Genes: EFFG_RS08120 or EFFG_RS18515 or EFFG_RS13790
   MetaNetX MNXR33771

7. 2-dehydro-3-deoxy-phosphogluconate aldolase, EC 4.1.2.14
   4-hydroxy-2-oxoglutarate(2-) <=> glyoxylate + Pyruvate  (cytosol)
   Genes: (EFFG_RS06645 or EFFG_RS17190) and (EFFG_RS17190 or EFFG_RS06645)
   MetaNetX MNXR1487

8. glutamate 5-kinase, EC 2.7.2.11
   ATP + L-glutamate => ADP + L-Glutamate 5-phosphate  (cytosol)
   Genes: 565651.6.1500.peg
   MetaNetX MNXR32778

9. Glutamate-5-semialdehyde dehydrogenase, reversible, EC 1.2.1.41
   L-Glutamate 5-phosphate + H+ + NADPH <=> L-Glutamate 5-semialdehyde + NADP+ + phosphate  (cytosol)
   Genes: 565651.6.1499.peg
   MetaNetX MNXR2454

10. ornithine transacetylase, EC 2.3.1.35
   N(2)-acetyl-L-ornithine + L-glutamate <=> N-acetyl-L-glutamate(2-) + Ornithine  (cytosol)
   Genes: 565651.6.1344_17.peg or 565651.6.801_17.peg
   MetaNetX MNXR32051

11. ornithine cyclodeaminase, EC 4.3.1.12
   Ornithine => Ammonium + L-proline  (cytosol)
   Genes: 565651.6.1575.peg
   MetaNetX MNXR83536

12. L-ProlineNADP+ 5-oxidoreductase, EC 1.5.1.2
   NADP+ + L-proline <=> 1-Pyrroline-5-carboxylate + 2 H+ + NADPH  (cytosol)
   Genes: EFFG_RS14165 or EFFG_RS08445
   MetaNetX MNXR7299

13. L-ProlineNAD+ 5-Oxidoreductase, EC 1.5.1.2, 1.5.99.8
   NAD+ + L-proline => 1-Pyrroline-5-carboxylate + 2 H+ + NADH  (cytosol)
   Genes: EFFG_RS14165 or EFFG_RS08445
   Rhea 14108; KEGG R01248; MetaNetX MNXR102303

14. ornithine transaminase, EC 2.6.1.13
   2-Oxoglutarate + Ornithine => L-Glutamate 5-semialdehyde + L-glutamate  (cytosol)
   MetaNetX MNXR32050

15. methylthioadenosine nucleosidase, EC 3.2.2.16
   5-Methylthioadenosine + H2O => 5-Methylthio-D-ribose + Adenine  (cytosol)
   Genes: EFFG_RS15225 and EFFG_RS15225
   MetaNetX MNXR3638

Genes: EFFG_RS07380, EFFG_RS18465, EFFG_RS06475, EFFG_RS14705, EFFG_RS07385, EFFG_RS18475, EFFG_RS06645, EFFG_RS17190, EFFG_RS08120, EFFG_RS18515, EFFG_RS13790, 565651.6.1499.peg, 565651.6.1500.peg, EFFG_RS15225, 565651.6.1575.peg, 565651.6.1344_17.peg, 565651.6.801_17.peg, EFFG_RS14165, EFFG_RS08445